A KEGG organism pathway
Organism: Streptococcus pneumoniae 70585 (serotype 5) (Prokaryotes > Bacteria > Bacilli > Streptococcus)
The steps and any description are KEGG's general ones. This genome's genes are matched to them by orthology.

[Reactions]
- Protoporphyrin => Heme. Protoporphyrin + Fe2+ <=> Heme + 2 H+ (R00310, EC 4.98.1.1). Catalysed by protoporphyrin/coproporphyrin ferrochelatase: hemH (SP70585_1048).
- Coproporphyrin III => Fe-coproporphyrin III. Fe-coproporphyrin III + 2 H+ <=> Coproporphyrin III + Fe2+ (R11329, EC 4.99.1.9). Catalysed by protoporphyrin/coproporphyrin ferrochelatase: hemH.
- Bilirubin beta-diglucuronide => D-Urobilinogen. Bilirubin beta-diglucuronide + 2 H2O + 3 Reduced acceptor <=> D-Urobilinogen + 2 D-Glucuronate + 3 Acceptor (R04979, EC 3.2.1.31). Catalysed by beta-glucuronidase: SP70585_2241.

Name of this pathway: Porphyrin metabolism - Streptococcus pneumoniae 70585 (serotype 5)
KEGG pathway snm00860
Class: Metabolism > Metabolism of cofactors and vitamins
